Naphthalene degradation in Bacteroides fragilis CL03T12C07
Subsystem of 997879.7 (emmamglass/PATHGENN), a genome-scale metabolic model of Bacteroides fragilis CL03T12C07. It holds 5 reactions and 3 genes.
The model file names no subsystems; reactions are grouped by the subsystem or pathway that their identifiers have in BiGG, VMH, KEGG or MetaCyc, so a group may be only a fragment of its pathway.
Identifiers like bfr:BF1290 are KEGG genes, often of other species, which seem to stand in for this genome's matching genes.

1. Alcohol:Nad+ Oxidoreductase (rxn31891_c), EC 1.1.1.1
   (2-Naphthyl)methanol + NAD ⇌ 2-Naphthaldehyde + NADH + H+  (cytosol)
   Genes: bfr:BF1290

2. 1-Hydroxymethylnaphthalene:Nad+ Oxidoreductase (rxn04726_c), EC 1.1.1.1
   1-Naphthalenemethanol + NAD ⇌ 1-Naphthaldehyde + NADH + H+  (cytosol)
   Genes: bfr:BF1290

3. Salicylate,Nadh:Oxygen Oxidoreductase (1-Hydroxylating,Decarboxylating) (rxn04748_c), EC 1.14.13.1
   m-Cresotic acid + NADH + O2 + 2 H+ → 4-Methylcatechol + H2O + NAD + CO2  (cytosol)
   Genes: cmd:B841_08650 or amyc:CU254_26845

4. Salicylate,Nadh:Oxygen Oxidoreductase (1-Hydroxylating,Decarboxylating) (rxn04724_c), EC 1.14.13.1
   3-Methylsalicylate + NADH + O2 + 2 H+ → H2O + NAD + CO2 + 3-Methylcatechol  (cytosol)
   Genes: cmd:B841_08650 or amyc:CU254_26845

5. Salicylate,Nadh:Oxygen Oxidoreductase (1-Hydroxylating,Decarboxylating) (rxn04745_c), EC 1.14.13.1
   4-Hydroxymethylsalicylate + NADH + O2 + 2 H+ → 4-Hydroxymethylcatechol + H2O + NAD + CO2  (cytosol)
   Genes: cmd:B841_08650 or amyc:CU254_26845